EMBL GEMs Clostridium hylemonae DSM 15053: Folate Metabolism
Organism: Clostridium hylemonae DSM 15053
11 reactions and 10 genes.
The model file names no subsystems; reactions are grouped by the subsystem or pathway that their identifiers have in BiGG, VMH, KEGG or MetaCyc, so a group may be only a fragment of its pathway.

1. Formate-tetrahydrofolate ligase (FTHFLi), EC 6.3.4.3
   ATP + Formate + 5,6,7,8-Tetrahydrofolate => 10-Formyltetrahydrofolate + ADP + Phosphate  (cytosol)
   Genes: WP_006443716.1

2. Methenyltetrahydrofolate cyclohydrolase (MTHFC), EC 3.5.4.9
   H2O + 5,10-Methenyltetrahydrofolate <=> 10-Formyltetrahydrofolate + H+  (cytosol)
   Genes: WP_006441309.1 or WP_006441310.1 or WP_006443717.1 or WP_006443718.1

3. Glycolaldehyde dehydrogenase (GCALDD), EC 1.2.1.21
   Glycolaldehyde + H2O + NAD+ => Glycolate + 2 H+ + NADH  (cytosol)
   Genes: WP_006442542.1

4. Methylenetetrahydrofolate dehydrogenase (NADP) (MTHFD), EC 1.5.1.5
   5,10-Methylenetetrahydrofolate + NADP+ <=> 5,10-Methenyltetrahydrofolate + NADPH  (cytosol)
   Genes: WP_006441310.1 or WP_006443718.1

5. Tetrahydrofolate aminomethyltransferase (THFAT), EC 2.1.2.10
   H2O + 5,10-Methenyltetrahydrofolate => 5-Formyltetrahydrofolate + H+  (cytosol)
   Genes: WP_006442092.1

6. 5 formethyltetrahydrofolate cyclo ligase (FTHFCL), EC 6.3.3.2
   5-Formyltetrahydrofolate + ATP => ADP + 5,10-Methenyltetrahydrofolate + Phosphate  (cytosol)
   Genes: WP_006441339.1

7. 5,10-methylenetetrahydrofolate reductase (NADH) (MTHFR2), EC 1.5.1.20
   2 H+ + 5,10-Methylenetetrahydrofolate + NADH => 5-Methyltetrahydrofolate + NAD+  (cytosol)
   Genes: WP_006444104.1

8. 5,10-methylenetetrahydrofolate reductase (NADH) (MTHFR2_1), EC 1.5.1.20
   H+ + 5,10-Methylenetetrahydrofolate + NADH => 5-Methyltetrahydrofolate + NAD+  (cytosol)
   Genes: WP_006444104.1

9. 5 10 methylenetetrahydrofolatereductase  NADPH (MTHFR3), EC 1.5.1.20
   2 H+ + 5,10-Methylenetetrahydrofolate + NADPH => 5-Methyltetrahydrofolate + NADP+  (cytosol)
   Genes: WP_006444104.1

10. Dihydrofolate reductase (DHFOR2)
   7,8-Dihydrofolate + NADP+ <=> NADPH + Folate  (cytosol)
   Genes: WP_006442028.1

11. Folate reductase (FOLR2), EC 1.5.1.3
   NADPH + Folate => 7,8-Dihydrofolate + NADP+  (cytosol)
   Genes: WP_006442028.1